SRR9206234.asm1 (Gibbons-Lab/2021_microbiome_course_data): Vitamins and Cofactor Biosynthesis
Organism: an organism or community that the file does not name
7 reactions and 6 genes.
The model file names no subsystems; reactions are grouped by the subsystem or pathway that their identifiers have in BiGG, VMH, KEGG or MetaCyc, so a group may be only a fragment of its pathway.

1. Adenosylcobinamide-phosphate synthase (ADCPS1), EC 6.3.1.10
   Adenosyl-cobyric acid + 1-Aminopropan-2-ol + ATP => Adenosyl cobinamide + ADP + H+ + Phosphate  (cytosol)
   Genes: k141_31_31 or (k141_31_31 and k141_47_64)
   KEGG R07302; MetaNetX MNXR95438

2. Adenosylcobinamide-phosphate synthase (ADCPS2), EC 6.3.1.10
   Adenosyl-cobyric acid + D-1-Aminopropan-2-ol O-phosphate + ATP => Adenosyl cobinamide phosphate + ADP + H+ + Phosphate  (cytosol)
   Genes: k141_31_31 or k141_31_35 or (k141_31_31 and k141_47_64)
   Rhea 21896, 21897; KEGG R06529; MetaNetX MNXR95439

3. Hydroxymethylpyrimidine kinase (CTP) (HMPK2)
   4-Amino-5-hydroxymethyl-2-methylpyrimidine + CTP => 4-Amino-2-methyl-5-phosphomethylpyrimidine + CDP + H+  (cytosol)
   Genes: k141_85_20
   MetaNetX MNXR143165

4. Hydroxymethylpyrimidine kinase (UTP) (HMPK3)
   4-Amino-5-hydroxymethyl-2-methylpyrimidine + UTP => 4-Amino-2-methyl-5-phosphomethylpyrimidine + H+ + UDP  (cytosol)
   Genes: k141_85_20
   MetaNetX MNXR143166

5. Hydroxymethylpyrimidine kinase (GTP) (HMPK4)
   4-Amino-5-hydroxymethyl-2-methylpyrimidine + GTP => 4-Amino-2-methyl-5-phosphomethylpyrimidine + GDP + H+  (cytosol)
   Genes: k141_85_20
   MetaNetX MNXR143167

6. 5,10-methylenetetrahydrofolate reductase (FADH2) (MTHFR), EC 1.7.99.5
   FADH2 + H+ + 5,10-Methylenetetrahydrofolate => 5-Methyltetrahydrofolate + FAD  (cytosol)
   Genes: k141_25_147
   MetaNetX MNXR101753

7. Phosphopantothenate-cysteine ligase (PPNCL), EC 6.3.2.5
   D-4'-Phosphopantothenate + CTP + L-Cysteine => N-((R)-4-Phosphopantothenoyl)-L-cysteine + CDP + H+ + Phosphate  (cytosol)
   Genes: k141_18_27
   MetaNetX MNXR103118

Genes: k141_31_31, k141_47_64, k141_31_35, k141_85_20, k141_25_147, k141_18_27